Arginine and proline metabolism in Blautia nov ERR1204065
Subsystem of AGORA2 Blautia nov ERR1204065, a genome-scale metabolic model of Blautia nov ERR1204065, version 2.01. It holds 16 reactions and 27 genes.

reaction | equation | compartment | EC | gene rule | PMID
5DOAN: 5-deoxyadenosine nuclosidase | 5-Deoxyadenosine + Water -> 5-deoxyribose + Adenine | cytosol | - | - | -
ACOTA: acetylornithine transaminase | N(2)-acetyl-L-ornithine + 2-Oxoglutarate <-> 2-acetamido-5-oxopentanoate + L-glutamate | cytosol | 2.6.1.11 | ERR1204065.contigs.RAST.CDS.2587 or ERR1204065.contigs.RAST.CDS.1441 | -
GLU5K: glutamate 5-kinase | ATP + L-glutamate -> ADP + L-Glutamate 5-phosphate | cytosol | 2.7.2.11 | ERR1204065.contigs.RAST.CDS.1217 | -
G5SDr: Glutamate-5-semialdehyde dehydrogenase, reversible | L-Glutamate 5-phosphate + proton + Nicotinamide adenine dinucleotide phosphate - reduced <-> L-Glutamate 5-semialdehyde + Nicotinamide adenine dinucleotide phosphate + hydrogenphosphate | cytosol | 1.2.1.41 | ERR1204065.contigs.RAST.CDS.1214 | -
ORNTAC: ornithine transacetylase | N(2)-acetyl-L-ornithine + L-glutamate <-> N-acetyl-L-glutamate(2-) + Ornithine | cytosol | 2.3.1.35 | ERR1204065.contigs.RAST.CDS.1439 | -
ACGK: acetylglutamate kinase | N-acetyl-L-glutamate(2-) + ATP -> N-acetyl-L-gamma-glutamyl phosphate(3-) + ADP | cytosol | 2.7.2.8 | ERR1204065.contigs.RAST.CDS.1440 | -
ALPHNH: allophanate hydrolase | Allophanate + Water + 3 proton -> 2 Carbon dioxide + 2 Ammonium | cytosol | 3.5.1.54 | ERR1204065.contigs.RAST.CDS.112 and unknown gene | -
ARGDC: arginine decarboxylase | L-arginine + proton -> agmatinium(2+) + Carbon dioxide | cytosol | 4.1.1.19 | ERR1204065.contigs.RAST.CDS.999 | -
CBMKr: Carbamate kinase | ATP + Carbon dioxide + Ammonium <-> ADP + Carbamoyl phosphate + 2 proton | cytosol | 2.7.2.2 | ERR1204065.contigs.RAST.CDS.587 | -
EHGLAT: L-Erythro-4-Hydroxyglutamate:2-Oxoglutarate Aminotransferase | 2-Oxoglutarate + erythro-4-hydroxy-L-glutamate(1-) -> 4-hydroxy-2-oxoglutarate(2-) + L-glutamate | cytosol | 2.6.1.1 | ERR1204065.contigs.RAST.CDS.2590 or ERR1204065.contigs.RAST.CDS.1330 or ERR1204065.contigs.RAST.CDS.3346 or ERR1204065.contigs.RAST.CDS.108 or ERR1204065.contigs.RAST.CDS.1897 or ERR1204065.contigs.RAST.CDS.3295 | -
DDPGA: 2-dehydro-3-deoxy-phosphogluconate aldolase | 4-hydroxy-2-oxoglutarate(2-) <-> glyoxylate + Pyruvate | cytosol | 4.1.2.14 | ERR1204065.contigs.RAST.CDS.55 and ERR1204065.contigs.RAST.CDS.55 | -
MTAN: methylthioadenosine nucleosidase | 5-Methylthioadenosine + Water -> 5-Methylthio-D-ribose + Adenine | cytosol | 3.2.2.16 | (ERR1204065.contigs.RAST.CDS.1784 or ERR1204065.contigs.RAST.CDS.2199) and (ERR1204065.contigs.RAST.CDS.1784 or ERR1204065.contigs.RAST.CDS.2199) | -
P5CRyr: L-ProlineNADP+ 5-oxidoreductase | Nicotinamide adenine dinucleotide phosphate + L-proline <-> 1-Pyrroline-5-carboxylate + 2 proton + Nicotinamide adenine dinucleotide phosphate - reduced | cytosol | 1.5.1.2 | ERR1204065.contigs.RAST.CDS.2476 | -
PRO1x: L-ProlineNAD+ 5-Oxidoreductase | Nicotinamide adenine dinucleotide + L-proline -> 1-Pyrroline-5-carboxylate + 2 proton + Nicotinamide adenine dinucleotide - reduced | cytosol | 1.5.1.2, 1.5.99.8 | ERR1204065.contigs.RAST.CDS.2476 | -
PTRCTA: Putrescine Transaminase | 2-Oxoglutarate + Putrescine -> 4-Aminobutanal + L-glutamate | cytosol | 2.6.1.29 | ERR1204065.contigs.RAST.CDS.520 | -
UREA: urease | Water + 2 proton + Urea -> Carbon dioxide + 2 Ammonium | cytosol | 3.5.1.5 | (ERR1204065.contigs.RAST.CDS.1709 and ERR1204065.contigs.RAST.CDS.1711 and ERR1204065.contigs.RAST.CDS.1710) or (ERR1204065.contigs.RAST.CDS.1716 and ERR1204065.contigs.RAST.CDS.1714 and ERR1204065.contigs.RAST.CDS.1715 and ERR1204065.contigs.RAST.CDS.1713) | -

Genes: ERR1204065.contigs.RAST.CDS.1440, ERR1204065.contigs.RAST.CDS.2587, ERR1204065.contigs.RAST.CDS.1441, ERR1204065.contigs.RAST.CDS.112, ERR1204065.contigs.RAST.CDS.999, ERR1204065.contigs.RAST.CDS.587, ERR1204065.contigs.RAST.CDS.55, ERR1204065.contigs.RAST.CDS.2590, ERR1204065.contigs.RAST.CDS.1330, ERR1204065.contigs.RAST.CDS.3346, ERR1204065.contigs.RAST.CDS.108, ERR1204065.contigs.RAST.CDS.1897, ERR1204065.contigs.RAST.CDS.3295, ERR1204065.contigs.RAST.CDS.1214, ERR1204065.contigs.RAST.CDS.1217, ERR1204065.contigs.RAST.CDS.1784, ERR1204065.contigs.RAST.CDS.2199, ERR1204065.contigs.RAST.CDS.1439, ERR1204065.contigs.RAST.CDS.2476, ERR1204065.contigs.RAST.CDS.520, ERR1204065.contigs.RAST.CDS.1709, ERR1204065.contigs.RAST.CDS.1711, ERR1204065.contigs.RAST.CDS.1710, ERR1204065.contigs.RAST.CDS.1716, ERR1204065.contigs.RAST.CDS.1714, ERR1204065.contigs.RAST.CDS.1715, ERR1204065.contigs.RAST.CDS.1713